One subsystem of SRR9206363.asm1 (Gibbons-Lab/2021_microbiome_course_data), a genome-scale metabolic model of an organism or community that the file does not name: 5 reactions and 1 gene.
The model file names no subsystems; reactions are grouped by the subsystem or pathway that their identifiers have in BiGG, VMH, KEGG or MetaCyc, so a group may be only a fragment of its pathway.

- 4-Hydroxyphenylacetate + H+ + Nicotinamide adenine dinucleotide - reduced + O2 → 3-4-Dihydroxyphenylacetate + H2O + Nicotinamide adenine dinucleotide in the cytosol. 4 hydroxyphenylacetate 3 monooxygenase nadh (EC 1.14.14.9), no gene assigned.
- 3-4-Dihydroxyphenylacetate + O2 → 2-Hydroxy-5-carboxymethylmuconate-Semialdehyde + H+ in the cytosol. 3 4 dihydroxyphenylacetate 2 3 dioxygenase (EC 1.13.11.15), no gene assigned.
- 2-Hydroxy-5-carboxymethylmuconate-Semialdehyde + H2O + Nicotinamide adenine dinucleotide → 5-Carboxymethyl-2-hydroxymuconate + 2 H+ + Nicotinamide adenine dinucleotide - reduced in the cytosol. 4 carboxy 2 hydroxymuconate 6 semialdehyde dehydrogenase (EC 1.1.1.312, 1.2.1.60), no gene assigned.
- 5-Carboxymethyl-2-hydroxymuconate → 5-Carboxy-2-oxohept-3-enedioate in the cytosol. 5 carboxymethyl 2 hydroxymuconate delta isomerase (EC 5.3.3.10), no gene assigned.
- 5-Carboxy-2-oxohept-3-enedioate + H+ → 2-Hydroxyhepta-2-4-dienedioate + CO2 in the cytosol. 5 carboxy 2 oxohept 3 enedioate decarboxylation, encoded by k141_102_261.

Subsystem: 4 hydroxyphenylacetate catabolism